A KEGG organism pathway
Organism: Pedobacter paludisoli MW01-1-1 (Prokaryotes > Bacteria > Bacteroidota > Sphingobacteriales)
Genes are placed on KEGG's reference pathway by orthology. The organism may not use every step.
Only part of this genome's gene assignments is listed here.

Reaction sequence 1 (genes listed for only part of it):
(1) Glycine + Lipoylprotein => [Protein]-S8-aminomethyldihydrolipoyllysine + CO2. Reaction R03425.
(2) [Protein]-S8-aminomethyldihydrolipoyllysine + Tetrahydrofolate <=> Dihydrolipoylprotein + 5,10-Methylenetetrahydrofolate + Ammonia (R04125, EC 2.1.2.10). Catalysed by glycine cleavage system T protein (aminomethyltransferase): gcvT (ACJVDK_10565).
(3) Dihydrolipoylprotein => Lipoylprotein. Dihydrolipoylprotein + NAD+ <=> Lipoylprotein + NADH + H+ (R03815, EC 1.8.1.4). Catalysed by dihydrolipoyl dehydrogenase: lpdA (ACJVDK_02085), lpdA (ACJVDK_10420).
(4) From the substrate of step 2: Glycine + Tetrahydrofolate => Ammonia + 5,10-Methylenetetrahydrofolate. Glycine + Tetrahydrofolate + NAD+ <=> 5,10-Methylenetetrahydrofolate + Ammonia + CO2 + NADH + H+ (R01221, EC 1.4.1.27). Catalysed by dihydrolipoyl dehydrogenase: lpdA; glycine cleavage system T protein (aminomethyltransferase): gcvT.

Further reactions:
  Acetyl-CoA => Malonyl-CoA. ATP + Acetyl-CoA + HCO3- <=> ADP + Orthophosphate + Malonyl-CoA (R00742, EC 6.4.1.2). Catalysed by acetyl-CoA carboxylase, biotin carboxylase subunit: accC (ACJVDK_16120); acetyl-CoA carboxylase carboxyl transferase subunit beta: accD (ACJVDK_07610).
  Fumarate <=> (S)-Malate. (S)-Malate <=> Fumarate + H2O (R01082, EC 4.2.1.2). Catalysed by fumarate hydratase, class II: fumC (ACJVDK_12685).
  Succinate <=> Succinyl-CoA. ATP + Succinate + CoA <=> ADP + Orthophosphate + Succinyl-CoA (R00405, EC 6.2.1.5). Catalysed by succinyl-CoA synthetase alpha subunit: sucD (ACJVDK_17885); succinyl-CoA synthetase beta subunit: sucC (ACJVDK_07255).
  3-Phospho-D-glyceroyl phosphate <=> D-Glyceraldehyde 3-phosphate. D-Glyceraldehyde 3-phosphate + Orthophosphate + NAD+ <=> 3-Phospho-D-glyceroyl phosphate + NADH + H+ (R01061, EC 1.2.1.12). Catalysed by glyceraldehyde 3-phosphate dehydrogenase (phosphorylating): gap (ACJVDK_18895).
  D-Glyceraldehyde 3-phosphate <=> Glycerone phosphate (R01015, EC 5.3.1.1). Catalysed by triosephosphate isomerase (TIM): tpiA (ACJVDK_06810).
  D-Fructose 6-phosphate => D-Fructose 1,6-bisphosphate. ATP + D-Fructose 6-phosphate <=> ADP + D-Fructose 1,6-bisphosphate (R00756, EC 2.7.1.11). Catalysed by 6-phosphofructokinase 1: pfkA (ACJVDK_18905).
  Phosphoenolpyruvate => Pyruvate. ATP + Pyruvate <=> ADP + Phosphoenolpyruvate (R00200, EC 2.7.1.40). Catalysed by pyruvate kinase: pyk (ACJVDK_15805).
  Acetate => Acetyl-CoA. ATP + Acetate + CoA <=> AMP + Diphosphate + Acetyl-CoA (R00235, EC 6.2.1.1). Catalysed by acetyl-CoA synthetase: acs (ACJVDK_09695).
  3-Phosphonooxypyruvate => O-Phospho-L-serine. O-Phospho-L-serine + 2-Oxoglutarate <=> 3-Phosphonooxypyruvate + L-Glutamate (R04173, EC 2.6.1.52). Catalysed by phosphoserine aminotransferase: serC (ACJVDK_05520).
  Pyruvate => Acetyl-CoA. Pyruvate + CoA + NAD+ <=> Acetyl-CoA + CO2 + NADH + H+ (R00209, EC 1.2.1.104). Catalysed by pyruvate dehydrogenase E1 component subunit beta: ACJVDK_15750; dihydrolipoyl dehydrogenase: lpdA.
  2-Oxoglutarate => Succinyl-CoA. 2-Oxoglutarate + CoA + NAD+ <=> Succinyl-CoA + CO2 + NADH + H+ (R08549, EC 1.2.1.105). Catalysed by dihydrolipoyl dehydrogenase: lpdA; 2-oxoglutarate dehydrogenase E2 component (dihydrolipoamide succinyltransferase): odhB (ACJVDK_16300).
  L-Serine => Ammonia + Pyruvate. L-Serine <=> Pyruvate + Ammonia (R00220, EC 4.3.1.19). Catalysed by threonine dehydratase: ilvA (ACJVDK_17805).

The pathway described above: Carbon metabolism - Pedobacter paludisoli MW01-1-1
KEGG pathway pedm01200
Class: Pathway map

Carbon metabolism is the most basic aspect of life. This map presents an overall view of central carbon metabolism, where the number of carbons is shown for each compound denoted by a circle, excluding a cofactor (CoA, CoM, THF, or THMPT) that is replaced by an asterisk. The map contains carbon utilization pathways of glycolysis (map00010), pentose phosphate pathway (map00030), and citrate cycle (map00020), and six known carbon fixation pathways (map00710 and map00720) as well as some pathways of methane metabolism (map00680). The six carbon fixation pathways are: (1) reductive pentose phosphate cycle (Calvin cycle) in plants and cyanobacteria that perform oxygenic photosynthesis, (2) reductive citrate cycle in photosynthetic green sulfur bacteria and some chemolithoautotrophs, (3) 3-hydroxypropionate bi-cycle in photosynthetic green nonsulfur bacteria, two variants of 4-hydroxybutyrate pathways in Crenarchaeota called (4) hydroxypropionate-hydroxybutyrate cycle and (5) dicarboxylate-hydroxybutyrate cycle, and (6) reductive acetyl-CoA pathway in methanogenic bacteria.
